A KEGG organism pathway
Organism: Bibersteinia trehalosi USDA-ARS-USMARC-192 (Prokaryotes > Bacteria > other Gammaproteobacteria > Bibersteinia)
Derived from the reference map by orthology, which does not show that the pathway is active here.

[Reaction sequence 1]
1. Oxaloacetate => Phosphoenolpyruvate. ATP + Oxaloacetate <=> ADP + Phosphoenolpyruvate + CO2 (R00341, EC 4.1.1.49). Catalysed by phosphoenolpyruvate carboxykinase (ATP): WQG_11400.
2. Phosphoenolpyruvate <=> 2-Phospho-D-glycerate. 2-Phospho-D-glycerate <=> Phosphoenolpyruvate + H2O (R00658, EC 4.2.1.11). Catalysed by enolase 1/2/3: WQG_14860.
3. 2-Phospho-D-glycerate <=> 3-Phospho-D-glycerate (R01518, EC 5.4.2.11). Catalysed by 2,3-bisphosphoglycerate-dependent phosphoglycerate mutase: WQG_9130.
4. 3-Phospho-D-glycerate <=> 3-Phospho-D-glyceroyl phosphate. ATP + 3-Phospho-D-glycerate <=> ADP + 3-Phospho-D-glyceroyl phosphate (R01512, EC 2.7.2.3). Catalysed by phosphoglycerate kinase: WQG_7620.
5. 3-Phospho-D-glyceroyl phosphate <=> D-Glyceraldehyde 3-phosphate. D-Glyceraldehyde 3-phosphate + Orthophosphate + NAD+ <=> 3-Phospho-D-glyceroyl phosphate + NADH + H+ (R01061, EC 1.2.1.12). Catalysed by glyceraldehyde 3-phosphate dehydrogenase (phosphorylating): WQG_13400.
6. D-Glyceraldehyde 3-phosphate <=> Glycerone phosphate (R01015, EC 5.3.1.1). Catalysed by triosephosphate isomerase (TIM): WQG_20530.
7. Glycerone phosphate + D-Glyceraldehyde 3-phosphate <=> D-Fructose 1,6-bisphosphate. D-Fructose 1,6-bisphosphate <=> Glycerone phosphate + D-Glyceraldehyde 3-phosphate (R01068, EC 4.1.2.13). Catalysed by fructose-bisphosphate aldolase, class II: WQG_7630.
8. D-Fructose 1,6-bisphosphate => D-Fructose 6-phosphate. D-Fructose 1,6-bisphosphate + H2O <=> D-Fructose 6-phosphate + Orthophosphate (R00762, EC 3.1.3.11). Catalysed by fructose-1,6-bisphosphatase II: WQG_12240; fructose-1,6-bisphosphatase I: WQG_5160.

[Reaction sequence 2]
1. Pyruvate + Thiamin diphosphate => 2-(alpha-Hydroxyethyl)thiamine diphosphate. Pyruvate + Thiamin diphosphate <=> 2-(alpha-Hydroxyethyl)thiamine diphosphate + CO2 (R00014, EC 1.2.4.1). Catalysed by pyruvate dehydrogenase E1 component: WQG_11380.
2. 2-(alpha-Hydroxyethyl)thiamine diphosphate + Enzyme N6-(lipoyl)lysine <=> [Dihydrolipoyllysine-residue acetyltransferase] S-acetyldihydrolipoyllysine + Thiamin diphosphate (R03270, EC 1.2.4.1). Catalysed by pyruvate dehydrogenase E1 component: WQG_11380.
3. [Dihydrolipoyllysine-residue acetyltransferase] S-acetyldihydrolipoyllysine <=> Acetyl-CoA + Enzyme N6-(dihydrolipoyl)lysine. Acetyl-CoA + Enzyme N6-(dihydrolipoyl)lysine <=> CoA + [Dihydrolipoyllysine-residue acetyltransferase] S-acetyldihydrolipoyllysine (R02569, EC 2.3.1.12). Catalysed by pyruvate dehydrogenase E2 component (dihydrolipoyllysine-residue acetyltransferase): WQG_11370.
* Alternative to steps 1-3: Pyruvate => Acetyl-CoA. Pyruvate + CoA + NAD+ <=> Acetyl-CoA + CO2 + NADH + H+ (R00209, EC 1.2.1.104). Catalysed by pyruvate dehydrogenase E1 component: WQG_11380; dihydrolipoyl dehydrogenase: WQG_11360; pyruvate dehydrogenase E2 component (dihydrolipoyllysine-residue acetyltransferase): WQG_11370.
4. Enzyme N6-(dihydrolipoyl)lysine <=> Enzyme N6-(lipoyl)lysine. Enzyme N6-(dihydrolipoyl)lysine + NAD+ <=> Enzyme N6-(lipoyl)lysine + NADH + H+ (R07618, EC 1.8.1.4). Catalysed by dihydrolipoyl dehydrogenase: WQG_11360.

[Reaction sequence 3 (genes listed for only part of it)]
1. alpha-D-Glucose => alpha-D-Glucose 6-phosphate. Reaction R01786 or R02189 or R09085. No gene is listed for this step.
2. alpha-D-Glucose 6-phosphate <=> D-Fructose 6-phosphate (R13199, EC 5.3.1.9). Catalysed by glucose-6-phosphate isomerase: WQG_17850.
3. D-Fructose 6-phosphate => D-Fructose 1,6-bisphosphate. ATP + D-Fructose 6-phosphate <=> ADP + D-Fructose 1,6-bisphosphate (R00756, EC 2.7.1.11). Catalysed by 6-phosphofructokinase 1: WQG_8070.
4. D-Fructose 1,6-bisphosphate <=> Glycerone phosphate + D-Glyceraldehyde 3-phosphate. Reaction R01068 (WQG_7630), as in step 7 of reaction sequence 1.
5. Glycerone phosphate <=> D-Glyceraldehyde 3-phosphate. Reaction R01015 (WQG_20530), as in step 6 of reaction sequence 1.
6. D-Glyceraldehyde 3-phosphate <=> 3-Phospho-D-glyceroyl phosphate. Reaction R01061 (WQG_13400), as in step 5 of reaction sequence 1.
7. 3-Phospho-D-glyceroyl phosphate <=> 3-Phospho-D-glycerate. Reaction R01512 (WQG_7620), as in step 4 of reaction sequence 1.
8. 3-Phospho-D-glycerate <=> 2-Phospho-D-glycerate. Reaction R01518 (WQG_9130), as in step 3 of reaction sequence 1.
9. 2-Phospho-D-glycerate <=> Phosphoenolpyruvate. Reaction R00658 (WQG_14860), as in step 2 of reaction sequence 1.
10. Phosphoenolpyruvate => Pyruvate. ATP + Pyruvate <=> ADP + Phosphoenolpyruvate (R00200, EC 2.7.1.40). Catalysed by pyruvate kinase: WQG_15220.

[Further reactions]
* alpha-D-Glucose 6-phosphate <=> beta-D-Glucose 6-phosphate (R02739, EC 5.1.3.15, 5.3.1.9). Catalysed by glucose-6-phosphate 1-epimerase: WQG_16380; glucose-6-phosphate isomerase: WQG_17850.
* alpha-D-Glucose 6-phosphate <=> beta-D-Fructose 6-phosphate (R02740, EC 5.3.1.9). Catalysed by glucose-6-phosphate isomerase: WQG_17850.
* Ethanol <=> Acetaldehyde. Ethanol + NADP+ <=> Acetaldehyde + NADPH + H+ (R00746, EC 1.1.1.2). Catalysed by alcohol dehydrogenase (NADP+): WQG_2430.
* Ethanol <=> Acetaldehyde. Ethanol + NAD+ <=> Acetaldehyde + NADH + H+ (R00754, EC 1.1.1.1). Catalysed by acetaldehyde dehydrogenase / alcohol dehydrogenase: WQG_6060.
* D-Glucose => alpha-D-Glucose 6-phosphate. Protein N(pi)-phospho-L-histidine + D-Glucose <=> Protein histidine + alpha-D-Glucose 6-phosphate (R02738, EC 2.7.1.199). Catalysed by sugar PTS system EIIA component: WQG_19510; glucose PTS system EIICB or EIICBA component: WQG_620.
* Salicin => Salicin 6-phosphate. Protein N(pi)-phospho-L-histidine + Salicin <=> Protein histidine + Salicin 6-phosphate (R04394, EC 2.7.1.-). Catalysed by sugar PTS system EIIA component: WQG_19510.
* Salicin 6-phosphate => beta-D-Glucose 6-phosphate. Salicin 6-phosphate + H2O <=> Salicyl alcohol + beta-D-Glucose 6-phosphate (R05134, EC 3.2.1.86). Catalysed by 6-phospho-beta-glucosidase: WQG_18900.
* Arbutin => Arbutin 6-phosphate. Protein N(pi)-phospho-L-histidine + Arbutin <=> Protein histidine + Arbutin 6-phosphate (R05132, EC 2.7.1.-). Catalysed by sugar PTS system EIIA component: WQG_19510.
* Arbutin 6-phosphate => beta-D-Glucose 6-phosphate. Arbutin 6-phosphate + H2O <=> Hydroquinone + beta-D-Glucose 6-phosphate (R05133, EC 3.2.1.86). Catalysed by 6-phospho-beta-glucosidase: WQG_18900.

The pathway described above: Glycolysis / Gluconeogenesis - Bibersteinia trehalosi USDA-ARS-USMARC-192
KEGG pathway bto00010
Class: Metabolism > Carbohydrate metabolism

[Modules complete in this genome]
* Glycolysis, core module involving three-carbon compounds (M00002)
* Gluconeogenesis, oxaloacetate => fructose-6P (M00003)
* Pyruvate oxidation, pyruvate => acetyl-CoA (M00307)
